Mycolic acid biosynthesis - Wolbachia endosymbiont of Cruorifilaria tuberocauda
KEGG pathway wet00074
Organism: Wolbachia endosymbiont of Cruorifilaria tuberocauda (Prokaryotes > Bacteria > Alphaproteobacteria > Wolbachia)
Projected from a reference pathway through KEGG orthologs, so not all of it need apply to this organism.
Class: Metabolism > Lipid metabolism

## Reactions
* Malonyl-CoA + Acyl-carrier protein => Malonyl-[acyl-carrier protein]. Malonyl-CoA + Acyl-carrier protein <=> CoA + Malonyl-[acyl-carrier protein] (R01626, EC 2.3.1.39). Catalysed by [acyl-carrier-protein] S-malonyltransferase: fabD (GOY13_00645).
* Apo-[acyl-carrier protein] => Acyl-carrier protein. CoA + Apo-[acyl-carrier protein] <=> Adenosine 3',5'-bisphosphate + Acyl-carrier protein (R01625, EC 2.7.8.7). Catalysed by holo-[acyl-carrier protein] synthase: GOY13_00930.

## Other genes on the map
* acpP (GOY13_00385): acyl carrier protein [K02078]
